# Cardiolipin Biosynthesis CL(i-12:0/i-19:0/a-21:0/a-25:0)[rac] (SMP0524843)

Organism: Mus musculus
Category: Metabolite Pathway / Metabolic

## Reactions among these elements
1. Dihydroxyacetone phosphate + NADH => Glycerol 3-phosphate + NAD; enzyme: Glycerol-3-phosphate dehydrogenase [NAD(+)], cytoplasmic (Gpd1)
2. Isododecanoyl-CoA + Glycerol 3-phosphate => Coenzyme A + LysoPA(i-12:0/0:0); enzyme: Glycerol-3-phosphate acyltransferase
3. LysoPA(i-12:0/0:0) + Isononadecanoyl-CoA => PA(i-12:0/i-19:0) + Coenzyme A; enzyme: 1-Acyl-sn-glycerol-3-phosphate acyltransferase epsilon
4. Cytidine triphosphate + PA(i-12:0/i-19:0) => Pyrophosphate + CDP-DG(i-12:0/i-19:0); enzyme: Phosphatidate cytidylyltransferase 2
5. CDP-DG(i-12:0/i-19:0) + Glycerol 3-phosphate => PGP(i-12:0/i-19:0) + Cytidine monophosphate; enzyme: CDP-diacylglycerol--glycerol-3-phosphate 3-phosphatidyltransferase, mitochondrial

## Proteins
Glycerol-3-phosphate dehydrogenase [NAD(+)], cytoplasmic (Gpd1, P13707); Glycerol-3-phosphate dehydrogenase [NAD(+)], cytoplasmic (Gpd1, Q5DTS5); 1-Acyl-sn-glycerol-3-phosphate acyltransferase epsilon (Agpat5, Q9D1E8); 1-acyl-sn-glycerol-3-phosphate acyltransferase epsilon (Agpat5, Q8CGN6); Phosphatidate cytidylyltransferase 2 (Cds2, Q99L43); Phosphatidate cytidylyltransferase 2 (Cds2, Q6NSU1); CDP-diacylglycerol--glycerol-3-phosphate 3-phosphatidyltransferase, mitochondrial (Pgs1, Q8BHF7); CDP-diacylglycerol--glycerol-3-phosphate 3-phosphatidyltransferase, mitochondrial (Pgs1, Q8R4R7); Phosphatidylglycerophosphatase and protein-tyrosine phosphatase 1 (Ptpmt1, Q66GT5); Phosphatidylglycerophosphatase and protein-tyrosine phosphatase 1 (Ptpmt1, Q9D622); Glycerol-3-phosphate acyltransferase; Cardiolipin synthase

## Genes in the diagram
Gpam, Crls1

## Metabolites
CDP-DG(a-21:0/a-25:0); CDP-DG(i-12:0/i-19:0); Coenzyme A; Cytidine monophosphate; Cytidine triphosphate; Dihydroxyacetone phosphate; Glycerol 3-phosphate; Hydrogen Ion; Isododecanoyl-CoA; Isononadecanoyl-CoA; LysoPA(i-12:0/0:0); NAD; NADH; PA(i-12:0/i-19:0); PG(16:0/16:0); PGP(i-12:0/i-19:0); Phosphate; Pyrophosphate; Water

## Summary
Cardiolipin (CL) is an important component of the inner mitochondrial membrane where it constitutes about 20% of the total lipid composition. It is essential for the optimal function of numerous enzymes that are involved in mitochondrial energy metabolism (Wikipedia). Cardiolipin biosynthesis occurs mainly in the mitochondria, but there also exists an alternative synthesis route for CDP-diacylglycerol that takes place in the endoplasmic reticulum. This second route may supplement this pathway. All membrane-localized enzymes are coloured dark green in the image. First, dihydroxyacetone phosphate (or glycerone phosphate) from glycolysis is used by the cytosolic enzyme glycerol-3-phosphate dehydrogenase [NAD(+)] to synthesize sn-glycerol 3-phosphate. Second, the mitochondrial outer membrane enzyme glycerol-3-phosphate acyltransferase esterifies an acyl-group to the sn-1 position of sn-glycerol 3-phosphate to form 1-acyl-sn-glycerol 3-phosphate (lysophosphatidic acid or LPA). Third, the enzyme 1-acyl-sn-glycerol-3-phosphate acyltransferase converts LPA into phosphatidic acid (PA or 1,2-diacyl-sn-glycerol 3-phosphate) by esterifying an acyl-group to the sn-2 position of the glycerol backbone. PA is then transferred to the inner mitochondrial membrane to continue cardiolipin synthesis. Fourth, magnesium-dependent phosphatidate cytidylyltransferase catalyzes the conversion of PA into CDP-diacylglycerol. Fifth, CDP-diacylglycerol--glycerol-3-phosphate 3-phosphatidyltransferase synthesizes phosphatidylglycerophosphate (PGP). Sixth, phosphatidylglycerophosphatase and protein-tyrosine phosphatase dephosphorylates PGP to form phosphatidylglycerol (PG). Last, cardiolipin synthase catalyzes the synthesis of cardiolipin by transferring a phosphatidyl group from a second CDP-diacylglycerol to PG. It requires a divalent metal cation cofactor.

## References
PMID 3027100, PMID 3755721, PMID 3015943, PMID 1721057, PMID 16682971, PMID 16141072